Reactions with no subsystem in an organism or community that the file does not name (part 50 of 167)
Subsystem of consensus_com (YunliEricHsieh/IMIC), a genome-scale metabolic model of an organism or community that the file does not name. It holds 47517 reactions and 12005 genes.

- MNXM1 + H2O + MNXM2073 => MNXM729302 + MNXM737266 in the cytosol_4. MNXR152979_c4, encoded by HLX46_RS00195.
- MNXM3 + MNXM727276 + MNXM737266 => 2 MNXM1 + MNXM11 + MNXM728294 + MNXM1104563 in the cytosol_4. MNXR145883_c4, encoded by HLX46_RS01280.
- H2O + MNXM1104563 => MNXM1 + MNXM727276 + MNXM737265 in the cytosol_4. MNXR188663_c4, encoded by HLX46_RS01270.
- 2 MNXM1 + MNXM742 => MNXM729302 + MNXM13 in the cytosol_4. MNXR96481_c4, no gene assigned.
- MNXM1 + 0.5 MNXM735438 + MNXM1290 => MNXM1291 in the cytosol_4. MNXR138735_c4, encoded by HLX46_RS09445.
- MNXM1 + MNXM738702 + MNXM9168 => MNXM5 + MNXM7607 in the cytosol_4. MNXR134958_c4, encoded by HLX46_RS01920 and HLX46_RS01045.
- MNXM5 + MNXM6018 => MNXM1 + MNXM738702 + MNXM1091917 in the cytosol_4. MNXR162571_c4_r, no gene assigned.
- MNXM1 + MNXM728703 + MNXM732146 => MNXM90511 + MNXM740696 in the cytosol_4. MNXR135729_c4, encoded by HLX46_RS06895 and HLX46_RS03265 and HLX46_RS13395.
- MNXM3 + MNXM314 + MNXM740696 => MNXM1 + MNXM11 + MNXM728294 + MNXM728548 in the cytosol_4. MNXR151221_c4, encoded by HLX46_RS08945.
- 2 MNXM1 + MNXM66 + MNXM728537 => MNXM740696 + MNXM732966 in the cytosol_4. MNXR135827_c4, encoded by HLX46_RS08220.
- MNXM3 + MNXM402 + MNXM740696 => MNXM1 + MNXM11 + MNXM728294 + MNXM726235 in the cytosol_4. MNXR151219_c4, encoded by HLX46_RS08945.
- MNXM1 + MNXM1104529 + MNXM728567 => MNXM740696 + MNXM1107761 in the cytosol_4. MNXR146649_c4, encoded by HLX46_RS08220.
- MNXM3 + MNXM750 + MNXM740696 => MNXM1 + MNXM11 + MNXM728294 + MNXM728540 in the cytosol_4. MNXR151314_c4, encoded by HLX46_RS08945.
- MNXM1 + H2O + MNXM4998 => MNXM729302 + MNXM1104899 in the cytosol_4. MNXR113383_c4, encoded by HLX46_RS07165 or HLX46_RS07170 and HLX46_RS07190.
- MNXM1 + MNXM726092 + MNXM3054 => H2O + MNXM728294 + MNXM1104368 in the cytosol_4. MNXR190076_c4, encoded by HLX46_RS10835 and HLX46_RS05850 and HLX46_RS08745.
- MNXM1103553 + MNXM1104368 => MNXM11 + MNXM11740 in the cytosol_4. MNXR114873_c4, encoded by HLX46_RS08755.
- MNXM1 + MNXM1104368 + MNXM1193 => H2O + MNXM1101269 in the cytosol_4. MNXR140619_c4, encoded by HLX46_RS08755.
- H2O + MNXM1101269 => MNXM1 + MNXM1104368 + MNXM1193 in the cytosol_4. MNXR140619_c4_r, encoded by HLX46_RS08755.
- 2 MNXM1 + MNXM1101289 + MNXM4961 => MNXM11 + MNXM13 + MNXM662 in the cytosol_4. MNXR114031_c4, encoded by HLX46_RS08230 and HLX46_RS07190.
- MNXM1 + MNXM957 + H2O => MNXM1714 in the cytosol_4. MNXR108046_c4_r, spontaneous (no gene).
- MNXM1714 => MNXM1 + MNXM957 + H2O in the cytosol_4. MNXR108046_c4, spontaneous (no gene).
- MNXM1 + MNXM737371 => MNXM13 + MNXM1105983 in the cytosol_4. MNXR108735_c4_r, encoded by HLX46_RS11900 or (HLX46_RS11900 and HLX46_RS11905).
- MNXM3 + MNXM60 + MNXM1105983 => MNXM1 + MNXM9 + MNXM40333 + MNXM728322 in the cytosol_4. MNXR111053_c4, encoded by HLX46_RS11905.
- MNXM1 + MNXM465 => H2O + MNXM252 in the cytosol_4. MNXR97428_c4_r, encoded by HLX46_RS07750.
- MNXM232 + MNXM252 => MNXM191 + MNXM235 in the cytosol_4. MNXR97418_c4, encoded by HLX46_RS11835.
- MNXM1104453 + MNXM235 => MNXM11 + MNXM1103557 in the cytosol_4. MNXR188600_c4_r, encoded by HLX46_RS00125.
- MNXM735438 + MNXM252 => MNXM732620 + MNXM235 in the cytosol_4. MNXR97426_c4, encoded by HLX46_RS11835.
- MNXM732620 + MNXM916 => H2O + MNXM13 + MNXM792 in the cytosol_4. MNXR122198_c4, no gene assigned.
- 3 MNXM732620 + MNXM1108136 => 3 MNXM735438 + MNXM351 in the cytosol_4. MNXR103132_c4_r, encoded by HLX46_RS13725.
- 3 MNXM737340 + MNXM351 => 3 MNXM25 + MNXM1108136 in the cytosol_4. MNXR146111_c4, encoded by HLX46_RS13725.
- MNXM1108136 + MNXM5791 => 2 MNXM1 + MNXM249 + MNXM62700 in the cytosol_4. MNXR99472_c4, encoded by HLX46_RS11875.
- 2 MNXM1 + MNXM738702 + MNXM20 => H2O + MNXM5 + MNXM770 in the cytosol_4. MNXR106443_c4_r, encoded by HLX46_RS11645.
- MNXM5 + MNXM1092446 => MNXM1 + MNXM738702 + MNXM1091891 in the cytosol_4. MNXR162573_c4_r, no gene assigned.
- MNXM1 + MNXM738702 + MNXM2124 => MNXM5 + MNXM694 in the cytosol_4. MNXR97797_c4_r, encoded by HLX46_RS04265.
- MNXM5 + MNXM1092449 => MNXM1 + MNXM738702 + MNXM1091893 in the cytosol_4. MNXR162574_c4_r, no gene assigned.
- MNXM1 + MNXM738068 + MNXM29 => H2O + MNXM1093058 in the cytosol_4. MNXR157861_c4_r, encoded by HLX46_RS12725.
- H2O + MNXM1093058 => MNXM1 + MNXM738068 + MNXM29 in the cytosol_4. MNXR157861_c4, encoded by HLX46_RS12725.
- MNXM1 + MNXM29 + MNXM741664 => H2O + MNXM1093062 in the cytosol_4. MNXR157881_c4_r, encoded by HLX46_RS12725.
- H2O + MNXM1093062 => MNXM1 + MNXM29 + MNXM741664 in the cytosol_4. MNXR157881_c4, encoded by HLX46_RS12725.
- MNXM1 + MNXM29 + MNXM76 => H2O + MNXM1093063 in the cytosol_4. MNXR157886_c4_r, encoded by HLX46_RS12725.
- H2O + MNXM1093063 => MNXM1 + MNXM29 + MNXM76 in the cytosol_4. MNXR157886_c4, encoded by HLX46_RS12725.
- MNXM1 + MNXM60 => H2O + MNXM13 in the cytosol_4. MNXR100482_c4_r, encoded by HLX46_RS05225 (can also be spontaneous).
- MNXM1 + MNXM738702 + MNXM2124 => MNXM5 + MNXM737787 in the cytosol_4. MNXR101242_c4_r, encoded by HLX46_RS04265.
- MNXM5 + MNXM1092454 => MNXM1 + MNXM738702 + MNXM1091904 in the cytosol_4. MNXR162575_c4_r, no gene assigned.
- MNXM1 + MNXM40333 + MNXM1093343 => MNXM3 + MNXM1106000 in the cytosol_4. MNXR159534_c4_r, encoded by HLX46_RS01860.
- H2O + MNXM1106000 => 2 MNXM1137670 in the cytosol_4. MNXR184967_c4, encoded by HLX46_RS01860.
- MNXM1137670 + MNXM1106066 => MNXM9 + MNXM1106000 in the cytosol_4. MNXR184979_c4_r, encoded by HLX46_RS05385.
- H2O + MNXM1106000 => 2 MNXM1105027 in the cytosol_4. MNXR192194_c4, encoded by HLX46_RS01860.
- MNXM3 + MNXM1105027 => MNXM1 + MNXM40333 + MNXM1105855 in the cytosol_4. MNXR191954_c4, encoded by HLX46_RS08700.
- H2O + MNXM1105855 => MNXM9 + MNXM1105027 in the cytosol_4. MNXR192089_c4, no gene assigned.
- MNXM736965 + MNXM1105027 => MNXM1107192 + MNXM1106720 in the cytosol_4. MNXR173331_c4_r, encoded by HLX46_RS01235 or HLX46_RS01175.
- MNXM1107192 + MNXM1106720 => MNXM1105026 + MNXM736965 in the cytosol_4. MNXR173330_c4, encoded by HLX46_RS01235 or HLX46_RS01175.
- MNXM3 + MNXM1105026 => MNXM1 + MNXM40333 + MNXM1105856 in the cytosol_4. MNXR107081_c4, encoded by HLX46_RS08700.
- MNXM1104702 + MNXM1105856 => MNXM1102128 + MNXM448 in the cytosol_4. MNXR144775_c4, encoded by HLX46_RS11230.
- MNXM1102128 + MNXM728861 => MNXM1104702 + MNXM1105911 in the cytosol_4. MNXR152267_c4_r, encoded by HLX46_RS09430.
- MNXM1104702 + MNXM1105911 => MNXM1102128 + MNXM728861 in the cytosol_4. MNXR152267_c4, encoded by HLX46_RS09430.
- MNXM1102128 + MNXM164844 => MNXM1108369 + MNXM1106758 in the cytosol_4. MNXR192373_c4_r, encoded by HLX46_RS04175.
- MNXM1108369 + MNXM1106758 => MNXM1102128 + MNXM164844 in the cytosol_4. MNXR192373_c4, encoded by HLX46_RS04175.
- MNXM1102128 + MNXM739669 => MNXM1104529 + MNXM732762 in the cytosol_4. MNXR151860_c4_r, encoded by HLX46_RS03165.
- MNXM732761 + MNXM1104529 => MNXM1 + MNXM739668 + MNXM1102128 in the cytosol_4. MNXR151858_c4, encoded by HLX46_RS03165.
- MNXM1102128 + MNXM728115 => MNXM1104529 + MNXM732171 in the cytosol_4. MNXR146661_c4_r, encoded by HLX46_RS03165.
- MNXM1104529 => MNXM1100890 in the cytosol_4. MNXR146642_c4, encoded by HLX46_RS02420.
- MNXM1100890 => MNXM1104529 in the cytosol_4. MNXR146642_c4_r, encoded by HLX46_RS02420.
- MNXM1104529 + MNXM732762 => MNXM1102128 + MNXM739669 in the cytosol_4. MNXR151860_c4, encoded by HLX46_RS03165.
- MNXM1102128 + MNXM1136 => MNXM1 + MNXM733032 + MNXM728269 in the cytosol_4. MNXR135618_c4_r, encoded by HLX46_RS00630 or HLX46_RS09430.
- 2 MNXM1 + MNXM1093965 => MNXM741664 in the cytosol_4. MNXR160665_c4_r, no gene assigned.
- MNXM741664 => 2 MNXM1 + MNXM1093965 in the cytosol_4. MNXR160665_c4, no gene assigned.
- MNXM1 + MNXM738702 + MNXM736874 => MNXM5 + MNXM736788 in the cytosol_4. MNXR149699_c4_r, encoded by HLX46_RS07635.
- MNXM5 + MNXM1092452 => MNXM1 + MNXM738702 + MNXM1091903 in the cytosol_4. MNXR162576_c4_r, no gene assigned.
- 2 MNXM1 + MNXM78362 => MNXM1108136 + MNXM726711 in the cytosol_4. MNXR134211_c4_r, encoded by HLX46_RS11875.
- MNXM1108136 + MNXM726711 => 2 MNXM1 + MNXM78362 in the cytosol_4. MNXR134211_c4, encoded by HLX46_RS11875.
- MNXM1 + MNXM738702 + MNXM20 + MNXM1106164 => H2O + MNXM5 + MNXM735171 in the cytosol_4. MNXR188818_c4_r, encoded by HLX46_RS03370 or HLX46_RS14420.
- MNXM5 + MNXM1092464 => MNXM1 + MNXM738702 + MNXM1091909 in the cytosol_4. MNXR162577_c4_r, no gene assigned.
- MNXM1 + MNXM738702 + MNXM169454 => MNXM5 + MNXM737068 in the cytosol_4. MNXR146762_c4_r, encoded by HLX46_RS03370 or HLX46_RS14420.
- MNXM5 + MNXM1092458 => MNXM1 + MNXM738702 + MNXM1091906 in the cytosol_4. MNXR162578_c4_r, no gene assigned.
- MNXM1 + MNXM738702 + MNXM461 => MNXM5 + MNXM740330 in the cytosol_4. MNXR107158_c4_r, encoded by HLX46_RS03370 or HLX46_RS14420.
- MNXM5 + MNXM1092456 => MNXM1 + MNXM738702 + MNXM1091905 in the cytosol_4. MNXR162579_c4_r, no gene assigned.
- MNXM1 + MNXM738702 + MNXM730402 => MNXM5 + MNXM1103903 in the cytosol_4. MNXR145250_c4_r, encoded by HLX46_RS03370 or HLX46_RS14420.
- MNXM5 + MNXM1092462 => MNXM1 + MNXM738702 + MNXM1091908 in the cytosol_4. MNXR162580_c4_r, no gene assigned.
- MNXM1 + MNXM738702 + MNXM734122 => MNXM5 + MNXM733896 in the cytosol_4. MNXR191429_c4_r, encoded by HLX46_RS08985.
- MNXM5 + MNXM1092460 => MNXM1 + MNXM738702 + MNXM1091907 in the cytosol_4. MNXR162581_c4_r, no gene assigned.
- MNXM1 + MNXM738702 + MNXM737266 => H2O + MNXM5 + MNXM473 in the cytosol_4. MNXR152945_c4_r, encoded by HLX46_RS00205 or HLX46_RS01905 or HLX46_RS03685 or HLX46_RS03775 or HLX46_RS08810 or HLX46_RS13285.
- MNXM5 + MNXM602 => MNXM1 + MNXM738702 + MNXM611 in the cytosol_4. MNXR104378_c4_r, encoded by HLX46_RS07635 or HLX46_RS12690.
- MNXM1 + MNXM738702 + MNXM732881 => MNXM5 + MNXM1118 in the cytosol_4. MNXR147597_c4_r, encoded by HLX46_RS03370 or HLX46_RS14420.
- MNXM5 + MNXM735341 => MNXM1 + MNXM738702 + MNXM1107985 in the cytosol_4. MNXR107916_c4_r, encoded by HLX46_RS03180 or HLX46_RS06015 or HLX46_RS10975.
- MNXM1 + MNXM738702 + MNXM858 => MNXM5 + MNXM880 in the cytosol_4. MNXR107603_c4_r, encoded by HLX46_RS03180 or HLX46_RS06015 or HLX46_RS10975.
- MNXM5 + MNXM735225 => MNXM1 + MNXM738702 + MNXM3506 in the cytosol_4. MNXR110357_c4_r, encoded by HLX46_RS03180 or HLX46_RS06015 or HLX46_RS10975.
- 2 MNXM1 + MNXM738702 + MNXM735208 => H2O + MNXM5 + MNXM479 in the cytosol_4. MNXR95016_c4_r, encoded by HLX46_RS00205 or HLX46_RS01905 or HLX46_RS03685 or HLX46_RS03775 or HLX46_RS08810 or HLX46_RS13285.
- MNXM5 + MNXM739671 => MNXM1 + MNXM738702 + MNXM4498 in the cytosol_4. MNXR141366_c4_r, encoded by HLX46_RS03180 or HLX46_RS06015 or HLX46_RS10975.
- MNXM1 + MNXM124865 + MNXM1105116 => MNXM727657 + MNXM738067 in the cytosol_4. MNXR147878_c4_r, encoded by HLX46_RS05620.
- MNXM727657 + MNXM738067 => MNXM1 + MNXM124865 + MNXM1105116 in the cytosol_4. MNXR147878_c4, encoded by HLX46_RS05620.
- MNXM124865 + MNXM820 => MNXM25 + MNXM123 in the cytosol_4. MNXR104382_c4, encoded by HLX46_RS11115.
- H2O + MNXM123 => MNXM1 + MNXM729302 + MNXM159 + MNXM124865 in the cytosol_4. MNXR106902_c4, encoded by HLX46_RS03340 or HLX46_RS11115.
- MNXM124865 + MNXM304 => MNXM1020 + 2 MNXM1107418 in the cytosol_4. MNXR138148_c4_r, encoded by HLX46_RS12390.
- MNXM738068 + 2 MNXM1102072 + MNXM1020 => 2 MNXM1103313 + MNXM1105732 + 2 MNXM738804 + MNXM304 in the cytosol_4. MNXR174220_c4, encoded by HLX46_RS12390.
- MNXM3 + MNXM304 => MNXM11 + MNXM1104306 in the cytosol_4. MNXR190726_c4, encoded by HLX46_RS11915.
- MNXM1104306 + MNXM729239 => MNXM1 + MNXM728294 + MNXM96075 in the cytosol_4. MNXR142232_c4, encoded by HLX46_RS11915.
- 2 MNXM1 + MNXM738702 + MNXM645 => H2O + MNXM5 + MNXM1401 in the cytosol_4. MNXR94839_c4_r, encoded by HLX46_RS00205 or HLX46_RS01905 or HLX46_RS03685 or HLX46_RS03775 or HLX46_RS08810 or HLX46_RS13285.
- MNXM5 + MNXM1469 => MNXM1 + MNXM738702 + MNXM5960 in the cytosol_4. MNXR135780_c4_r, encoded by HLX46_RS01045 or HLX46_RS01920.
- MNXM1 + MNXM738702 + MNXM729361 => MNXM5 + MNXM732651 in the cytosol_4. MNXR108148_c4_r, encoded by HLX46_RS08980.
- MNXM5 + MNXM728537 => MNXM1 + MNXM738702 + MNXM728711 in the cytosol_4. MNXR135782_c4_r, encoded by HLX46_RS01045 or HLX46_RS01920.
- MNXM1 + MNXM738702 + MNXM732894 => MNXM5 + MNXM169484 in the cytosol_4. MNXR148251_c4_r, encoded by HLX46_RS03370 or HLX46_RS14420.
- MNXM5 + MNXM728703 => MNXM1 + MNXM738702 + MNXM5958 in the cytosol_4. MNXR135788_c4_r, encoded by HLX46_RS01045 or HLX46_RS01920.
- MNXM1 + MNXM726947 => MNXM726703 in the cytosol_4. MNXR145733_c4_r, encoded by HLX46_RS12575.
- MNXM726703 => MNXM1 + MNXM726947 in the cytosol_4. MNXR145733_c4, encoded by HLX46_RS12575.
- 2 MNXM1 + MNXM26 + MNXM1106077 => MNXM418 + MNXM722775 in the cytosol_4. MNXR192631_c4_r, encoded by HLX46_RS05620.
- MNXM1094289 + MNXM418 => MNXM1 + MNXM26 + MNXM732926 in the cytosol_4. MNXR152866_c4, encoded by HLX46_RS05620.
- MNXM1 + MNXM274 + MNXM1224 => MNXM1108016 + MNXM1531 in the cytosol_4. MNXR101979_c4_r, encoded by HLX46_RS00570.
- MNXM1 + MNXM2186 => MNXM733093 in the cytosol_4. MNXR108766_c4_r, encoded by HLX46_RS12575.
- MNXM733093 => MNXM1 + MNXM2186 in the cytosol_4. MNXR108766_c4, encoded by HLX46_RS12575.
- MNXM1 + MNXM2464 => MNXM4268 in the cytosol_4. MNXR108828_c4_r, encoded by HLX46_RS12575.
- MNXM4268 => MNXM1 + MNXM2464 in the cytosol_4. MNXR108828_c4, encoded by HLX46_RS12575.
- MNXM1 + MNXM738702 + MNXM733010 => 2 H2O + MNXM5 + MNXM848 in the cytosol_4. MNXR105368_c4_r, encoded by HLX46_RS01905 or HLX46_RS03685 or HLX46_RS03775 or HLX46_RS13285.
- H2O + MNXM5 + MNXM3099 => MNXM738702 + MNXM735438 + MNXM2035 in the cytosol_4. MNXR111821_c4_r, encoded by HLX46_RS00530 or HLX46_RS10085.
- MNXM738702 + MNXM735438 + MNXM2035 => H2O + MNXM5 + MNXM3099 in the cytosol_4. MNXR111821_c4, encoded by HLX46_RS00530 or HLX46_RS10085.
- MNXM5 + MNXM4928 => MNXM1 + MNXM738702 + MNXM1104685 in the cytosol_4. MNXR188798_c4_r, encoded by HLX46_RS04150.
- MNXM727276 + MNXM1104685 => MNXM1104266 + MNXM1093479 in the cytosol_4. MNXR190501_c4_r, encoded by HLX46_RS01235 or HLX46_RS01175 or HLX46_RS11440.
- MNXM1104266 + MNXM1104405 => MNXM727276 + MNXM91783 in the cytosol_4. MNXR111520_c4, encoded by HLX46_RS01235 or HLX46_RS01175 or HLX46_RS11440.
- MNXM3 + MNXM727276 + MNXM3382 => MNXM11 + MNXM728294 + MNXM733470 in the cytosol_4. MNXR157256_c4, no gene assigned.
- MNXM728294 + MNXM737340 => MNXM1103622 in the cytosol_4. MNXR190613_c4_r, encoded by HLX46_RS08415.
- MNXM1103622 => MNXM728294 + MNXM737340 in the cytosol_4. MNXR190613_c4, encoded by HLX46_RS08415.
- MNXM1 + MNXM728294 + MNXM96075 => MNXM1104306 + MNXM729239 in the cytosol_4. MNXR142232_c4_r, encoded by HLX46_RS11915.
- MNXM1 + MNXM3 + MNXM728294 => H2O + MNXM1103833 in the cytosol_4. MNXR190682_c4_r, encoded by HLX46_RS03005.
- H2O + MNXM1103833 => MNXM1 + MNXM3 + MNXM728294 in the cytosol_4. MNXR190682_c4, encoded by HLX46_RS03005.
- MNXM1 + MNXM738702 + MNXM3794 => MNXM5 + MNXM2673 in the cytosol_4. MNXR109042_c4_r, encoded by HLX46_RS08985.
- MNXM5 + MNXM4926 => MNXM1 + MNXM738702 + MNXM1104695 in the cytosol_4. MNXR188800_c4_r, encoded by HLX46_RS04150.
- MNXM727276 + MNXM1104695 => MNXM1104266 + MNXM1092836 in the cytosol_4. MNXR190103_c4_r, no gene assigned.
- H2O + MNXM1092836 => MNXM1 + MNXM727276 + MNXM1043 in the cytosol_4. MNXR190980_c4, encoded by HLX46_RS09360.
- MNXM3 + MNXM727276 + MNXM1043 => MNXM1 + MNXM11 + MNXM728294 + MNXM1092836 in the cytosol_4. MNXR190996_c4, encoded by HLX46_RS01675.
- MNXM735438 + MNXM1092836 => MNXM732620 + MNXM1104631 in the cytosol_4. MNXR151473_c4, no gene assigned.
- H2O + MNXM1104631 => MNXM1104681 in the cytosol_4. MNXR153436_c4_r, encoded by HLX46_RS01230 or HLX46_RS01240 or HLX46_RS11430.
- MNXM1104681 => H2O + MNXM1104631 in the cytosol_4. MNXR153436_c4, encoded by HLX46_RS01230 or HLX46_RS01240 or HLX46_RS11430.
- MNXM8 + MNXM1104681 => MNXM1 + MNXM10 + MNXM1104685 in the cytosol_4. MNXR188203_c4, encoded by HLX46_RS06105.
- 2 MNXM1 + MNXM738702 + MNXM3473 => H2O + MNXM5 + MNXM1633 in the cytosol_4. MNXR94841_c4_r, encoded by HLX46_RS00205 or HLX46_RS01905 or HLX46_RS03685 or HLX46_RS03775 or HLX46_RS08810 or HLX46_RS13285.
- MNXM5 + MNXM4930 => MNXM1 + MNXM738702 + MNXM1093448 in the cytosol_4. MNXR188806_c4_r, encoded by HLX46_RS04150.
- MNXM727276 + MNXM1093448 => MNXM1104266 + MNXM1103616 in the cytosol_4. MNXR190498_c4_r, no gene assigned.
- MNXM1104266 + MNXM1106061 => MNXM727276 + MNXM739237 in the cytosol_4. MNXR111536_c4, encoded by HLX46_RS01235 or HLX46_RS01175 or HLX46_RS11440.
- MNXM3 + MNXM727276 + MNXM750 => MNXM11 + MNXM728294 + MNXM1093479 in the cytosol_4. MNXR191037_c4, no gene assigned.
- MNXM727276 + MNXM1091888 => MNXM1104266 + MNXM2290 in the cytosol_4. MNXR159059_c4, no gene assigned.
- 2 MNXM1104266 => MNXM727276 + MNXM1103802 in the cytosol_4. MNXR190494_c4, encoded by HLX46_RS11440 and HLX46_RS01235 or HLX46_RS01175 and HLX46_RS11440 and HLX46_RS01235.
- MNXM727276 + MNXM1091902 => MNXM1104266 + MNXM1093138 in the cytosol_4. MNXR159064_c4, no gene assigned.
- MNXM1104266 + MNXM1093064 => MNXM727276 + MNXM1092868 in the cytosol_4. MNXR157846_c4_r, encoded by HLX46_RS01175.
- MNXM727276 + MNXM1091890 => MNXM1104266 + MNXM1094273 in the cytosol_4. MNXR159066_c4, no gene assigned.
- MNXM1104266 + MNXM1277 => MNXM727276 + MNXM730606 in the cytosol_4. MNXR145929_c4_r, encoded by HLX46_RS00550.
- MNXM727276 + MNXM1091869 => MNXM1092828 + MNXM1104266 in the cytosol_4. MNXR159067_c4, no gene assigned.
- MNXM1092828 => MNXM1104661 in the cytosol_4. MNXR153841_c4, no gene assigned.
- H2O + MNXM1104661 => MNXM1104711 in the cytosol_4. MNXR153439_c4_r, encoded by HLX46_RS01230 or HLX46_RS01240 or HLX46_RS11430.
- MNXM1104711 => H2O + MNXM1104661 in the cytosol_4. MNXR153439_c4, encoded by HLX46_RS01230 or HLX46_RS01240 or HLX46_RS11430.
- MNXM8 + MNXM1104711 => MNXM1 + MNXM10 + MNXM1104695 in the cytosol_4. MNXR188205_c4, encoded by HLX46_RS06105.
- 2 MNXM1 + MNXM738702 + MNXM3287 => H2O + MNXM5 + MNXM4183 in the cytosol_4. MNXR105380_c4_r, encoded by HLX46_RS00205 or HLX46_RS01905 or HLX46_RS03685 or HLX46_RS03775 or HLX46_RS08810 or HLX46_RS13285.
- 2 MNXM1 + MNXM738702 + MNXM730643 => H2O + MNXM5 + MNXM730543 in the cytosol_4. MNXR94929_c4_r, encoded by HLX46_RS00205 or HLX46_RS01905 or HLX46_RS03685 or HLX46_RS03775 or HLX46_RS08810 or HLX46_RS13285.
- MNXM1 + MNXM26 + MNXM731932 => MNXM732923 + MNXM731457 in the cytosol_4. MNXR134492_c4_r, encoded by HLX46_RS03340.
- MNXM732923 + MNXM731457 => MNXM1 + MNXM26 + MNXM731932 in the cytosol_4. MNXR134492_c4, encoded by HLX46_RS03340.
- MNXM1 + MNXM25 + MNXM731932 => MNXM732923 + MNXM65205 in the cytosol_4. MNXR134493_c4_r, encoded by HLX46_RS03340.
- MNXM732923 + MNXM65205 => MNXM1 + MNXM25 + MNXM731932 in the cytosol_4. MNXR134493_c4, encoded by HLX46_RS03340.
- MNXM1 + MNXM39 + MNXM1102965 => H2O + MNXM1103590 in the cytosol_4. MNXR189541_c4_r, encoded by HLX46_RS06150.
- H2O + MNXM1103590 => MNXM1 + MNXM39 + MNXM1102965 in the cytosol_4. MNXR189541_c4, encoded by HLX46_RS06150.
- MNXM1102965 => MNXM4269 in the cytosol_4. MNXR189060_c4, encoded by HLX46_RS06150.
- MNXM4269 => H2O + MNXM397 in the cytosol_4. MNXR105370_c4, encoded by HLX46_RS06150.
- 3 H2O + MNXM397 => 2 MNXM1 + 3 MNXM9 + MNXM730300 in the cytosol_4. MNXR151842_c4, encoded by HLX46_RS08820 or HLX46_RS11255.
- 2 MNXM1 + MNXM738702 + MNXM2800 => H2O + MNXM5 + MNXM831 in the cytosol_4. MNXR109317_c4_r, encoded by HLX46_RS00205 or HLX46_RS01470 or HLX46_RS01905 or HLX46_RS03735 or HLX46_RS03775 or HLX46_RS06485 or HLX46_RS08810 or HLX46_RS13215 or HLX46_RS13285.
- 2 MNXM1 + MNXM738702 + MNXM3331 => H2O + MNXM5 + MNXM4077 in the cytosol_4. MNXR109459_c4_r, encoded by HLX46_RS00205 or HLX46_RS01470 or HLX46_RS01905 or HLX46_RS03685 or HLX46_RS03735 or HLX46_RS03775 or HLX46_RS13215 or HLX46_RS13285.
- MNXM1 + MNXM4989 => MNXM3182 in the cytosol_4. MNXR109464_c4_r, encoded by HLX46_RS12575.
- MNXM3182 => MNXM1 + MNXM4989 in the cytosol_4. MNXR109464_c4, encoded by HLX46_RS12575.
- MNXM1 + MNXM1104266 + MNXM1104318 => MNXM727276 + MNXM735308 in the cytosol_4. MNXR109642_c4_r, encoded by HLX46_RS01235 or HLX46_RS01175 or HLX46_RS11440.
- MNXM727276 + MNXM1104585 => MNXM1104266 + MNXM1106156 in the cytosol_4. MNXR190496_c4, encoded by HLX46_RS01175 or HLX46_RS11440.
- MNXM25 + MNXM1104266 => MNXM1104774 + MNXM26 in the cytosol_4. MNXR188880_c4_r, encoded by HLX46_RS05715.
- MNXM26 + MNXM738113 => MNXM1 + MNXM1104266 + MNXM5523 in the cytosol_4. MNXR111417_c4_r, encoded by HLX46_RS01185 and HLX46_RS01190.
- MNXM1104266 + MNXM729595 => MNXM26 + MNXM1103802 in the cytosol_4. MNXR190492_c4_r, encoded by HLX46_RS01185 and HLX46_RS01190.
- MNXM26 + MNXM733979 => MNXM2078 in the cytosol_4. MNXR111669_c4_r, no gene assigned.
- MNXM2078 => MNXM26 + MNXM733979 in the cytosol_4. MNXR111669_c4, no gene assigned.
- MNXM1 + MNXM26 + MNXM732924 => MNXM418 + MNXM741486 in the cytosol_4. MNXR152863_c4_r, encoded by HLX46_RS05620.
- MNXM418 + MNXM1106049 => MNXM1 + MNXM26 + MNXM2327 in the cytosol_4. MNXR148033_c4, encoded by HLX46_RS05620.
- 2 MNXM1 + MNXM1108183 + MNXM2712 => H2O + MNXM1108239 in the cytosol_4. MNXR192186_c4_r, encoded by HLX46_RS03625.
- H2O + MNXM1108239 => 2 MNXM1 + MNXM1108183 + MNXM2712 in the cytosol_4. MNXR192186_c4, encoded by HLX46_RS03625.
- 2 MNXM1 + MNXM738702 + MNXM6362 => H2O + MNXM5 + MNXM6361 in the cytosol_4. MNXR109745_c4_r, encoded by HLX46_RS00205 or HLX46_RS01470 or HLX46_RS01905 or HLX46_RS03685 or HLX46_RS03735 or HLX46_RS03775 or HLX46_RS13215 or HLX46_RS13285.
- 2 MNXM1 + MNXM738702 + MNXM4661 => H2O + MNXM5 + MNXM4040 in the cytosol_4. MNXR109746_c4_r, encoded by HLX46_RS00205 or HLX46_RS01470 or HLX46_RS01905 or HLX46_RS03685 or HLX46_RS03735 or HLX46_RS03775 or HLX46_RS13215 or HLX46_RS13285.
- MNXM1 + MNXM738702 + MNXM936 => MNXM5 + MNXM582 in the cytosol_4. MNXR109861_c4_r, encoded by HLX46_RS01890 or HLX46_RS03370 or HLX46_RS04715 or HLX46_RS14420.
- MNXM1 + MNXM217 + MNXM1104153 => H2O + MNXM1104184 in the cytosol_4. MNXR190826_c4_r, encoded by HLX46_RS11060.
- H2O + MNXM1104184 => MNXM1 + MNXM217 + MNXM1104153 in the cytosol_4. MNXR190826_c4, encoded by HLX46_RS11060.
- MNXM1 + MNXM1104364 => H2O + MNXM1108440 in the cytosol_4. MNXR152451_c4_r, encoded by HLX46_RS11430.
- H2O + MNXM1108440 => MNXM1 + MNXM1104364 in the cytosol_4. MNXR152451_c4, encoded by HLX46_RS11430.
- MNXM1104364 => H2O + MNXM739676 in the cytosol_4. MNXR97357_c4_r, encoded by HLX46_RS01230.
- H2O + MNXM739676 => MNXM1104364 in the cytosol_4. MNXR97357_c4, encoded by HLX46_RS01230.
- MNXM1 + MNXM738702 + MNXM310 => MNXM5 + MNXM732881 in the cytosol_4. MNXR145410_c4_r, encoded by HLX46_RS03370 or HLX46_RS04715 or HLX46_RS14420.
- MNXM1 + MNXM738702 + MNXM733553 => MNXM5 + MNXM740827 in the cytosol_4. MNXR147860_c4_r, encoded by HLX46_RS03370 or HLX46_RS14420.
- MNXM1 + MNXM733114 + MNXM728026 => MNXM1104274 + MNXM735038 in the cytosol_4. MNXR148356_c4_r, encoded by HLX46_RS09035.
- MNXM1104274 + MNXM735038 => MNXM1 + MNXM733114 + MNXM728026 in the cytosol_4. MNXR148356_c4, encoded by HLX46_RS09035.
- MNXM1 + MNXM91319 + MNXM741540 => H2O + MNXM740052 in the cytosol_4. MNXR148616_c4_r, encoded by HLX46_RS02305.
- H2O + MNXM740052 => MNXM1 + MNXM91319 + MNXM741540 in the cytosol_4. MNXR148616_c4, encoded by HLX46_RS02305.
- MNXM1 + MNXM9 + MNXM40333 + MNXM732402 => MNXM3 + MNXM60 + MNXM90987 in the cytosol_4. MNXR148205_c4_r, encoded by HLX46_RS01865 and HLX46_RS12365.
- MNXM3 => MNXM11 + MNXM243 in the cytosol_4. MNXR95444_c4, encoded by HLX46_RS01165 or HLX46_RS07415 or HLX46_RS10785.
- H2O + MNXM243 => MNXM1 + MNXM728294 in the cytosol_4. MNXR95886_c4, no gene assigned.
- 2 MNXM1 + MNXM738702 + MNXM5656 => H2O + MNXM5 + MNXM2968 in the cytosol_4. MNXR111838_c4_r, encoded by HLX46_RS00205 or HLX46_RS01905 or HLX46_RS03685 or HLX46_RS03775 or HLX46_RS08810 or HLX46_RS13285.
- MNXM1 + MNXM12330 + MNXM2917 => H2O + MNXM91637 in the cytosol_4. MNXR101066_c4_r, encoded by HLX46_RS11060.
- H2O + MNXM91637 => MNXM1 + MNXM12330 + MNXM2917 in the cytosol_4. MNXR101066_c4, encoded by HLX46_RS11060.
- MNXM1 + MNXM29 + MNXM726965 => H2O + MNXM726749 in the cytosol_4. MNXR149049_c4_r, encoded by HLX46_RS00560.
- H2O + MNXM726749 => MNXM1 + MNXM29 + MNXM726965 in the cytosol_4. MNXR149049_c4, encoded by HLX46_RS00560.
- MNXM1 + MNXM735019 + MNXM9542 => H2O + MNXM4621 in the cytosol_4. MNXR111810_c4_r, encoded by HLX46_RS11060.
- H2O + MNXM4621 => MNXM1 + MNXM735019 + MNXM9542 in the cytosol_4. MNXR111810_c4, encoded by HLX46_RS11060.
- MNXM1 + MNXM735019 + MNXM10169 => H2O + MNXM5857 in the cytosol_4. MNXR111813_c4_r, encoded by HLX46_RS11060.
- H2O + MNXM5857 => MNXM1 + MNXM735019 + MNXM10169 in the cytosol_4. MNXR111813_c4, encoded by HLX46_RS11060.
- MNXM1 + MNXM2917 + MNXM3668 => H2O + MNXM4044 in the cytosol_4. MNXR101454_c4_r, encoded by HLX46_RS11060.
- H2O + MNXM4044 => MNXM1 + MNXM2917 + MNXM3668 in the cytosol_4. MNXR101454_c4, encoded by HLX46_RS11060.
- MNXM1 + MNXM124865 + MNXM1454 => MNXM123 in the cytosol_4. MNXR112153_c4_r, encoded by HLX46_RS03340 or HLX46_RS11115.
- MNXM123 => MNXM1 + MNXM124865 + MNXM1454 in the cytosol_4. MNXR112153_c4, encoded by HLX46_RS03340 or HLX46_RS11115.
- H2O + MNXM1454 => MNXM729302 + MNXM159 in the cytosol_4. MNXR112157_c4, encoded by HLX46_RS03340 or HLX46_RS11115.
- MNXM652 + MNXM1454 => MNXM738804 in the cytosol_4. MNXR112155_c4_r, encoded by HLX46_RS03340 or HLX46_RS11115.
- H2O + MNXM738804 => MNXM729302 + MNXM159 + MNXM652 in the cytosol_4. MNXR101474_c4, encoded by HLX46_RS03340 or HLX46_RS11115.
- MNXM652 + MNXM739517 => MNXM1 + MNXM26 + MNXM738804 in the cytosol_4. MNXR152926_c4, encoded by HLX46_RS11115.
- MNXM1 + MNXM738702 + MNXM2593 => MNXM5 + MNXM738759 in the cytosol_4. MNXR112467_c4_r, encoded by HLX46_RS08985.
- MNXM1 + MNXM276 + MNXM381 => MNXM738804 + MNXM730326 in the cytosol_4. MNXR150354_c4_r, encoded by HLX46_RS04815.
- MNXM738804 + MNXM730326 => MNXM1 + MNXM276 + MNXM381 in the cytosol_4. MNXR150354_c4, encoded by HLX46_RS04815.
- MNXM1 + MNXM738702 + MNXM1104491 => MNXM5 + MNXM1105855 in the cytosol_4. MNXR192435_c4_r, encoded by HLX46_RS11960.
- MNXM1104702 + MNXM1105855 => MNXM1102128 + MNXM448 in the cytosol_4. MNXR152260_c4, encoded by HLX46_RS11230.
- MNXM1102128 + MNXM448 => MNXM1104702 + MNXM1105856 in the cytosol_4. MNXR144775_c4_r, encoded by HLX46_RS11230.
- MNXM726339 + MNXM1104702 => H2O + MNXM3379 in the cytosol_4. MNXR190084_c4, encoded by HLX46_RS02215.
- MNXM1105856 => MNXM1137716 in the cytosol_4. MNXR195413_c4, encoded by HLX46_RS01360.
- H2O + MNXM1137716 => MNXM9 + MNXM1105941 in the cytosol_4. MNXR195409_c4, encoded by HLX46_RS08470 or HLX46_RS08695 or HLX46_RS13915.
- MNXM9 + MNXM1101283 => MNXM1 + MNXM216 + MNXM1103205 in the cytosol_4. MNXR188678_c4, encoded by HLX46_RS03145.
- MNXM1 + MNXM738702 + MNXM5071 => MNXM5 + MNXM737068 in the cytosol_4. MNXR173195_c4_r, encoded by HLX46_RS03370 or HLX46_RS14420.
- MNXM1 + MNXM738702 + MNXM730690 => MNXM5 + MNXM740330 in the cytosol_4. MNXR173234_c4_r, encoded by HLX46_RS03370 or HLX46_RS14420.
- MNXM1 + MNXM738702 + MNXM735718 => MNXM5 + MNXM740330 in the cytosol_4. MNXR173235_c4_r, encoded by HLX46_RS03370 or HLX46_RS14420.
- MNXM1 + MNXM738702 + MNXM1093495 => MNXM5 + MNXM3963 in the cytosol_4. MNXR173259_c4_r, encoded by HLX46_RS07380.
- MNXM3963 => H2O + MNXM1092518 in the cytosol_4. MNXR173260_c4, encoded by HLX46_RS12930.
- H2O + MNXM1092518 => MNXM162 in the cytosol_4. MNXR191428_c4_r, encoded by HLX46_RS12930.
- MNXM162 => MNXM1107753 in the cytosol_4. MNXR191572_c4_r, encoded by HLX46_RS12930.
- MNXM1107753 => MNXM3963 in the cytosol_4. MNXR173177_c4, encoded by HLX46_RS12930.
- MNXM3963 => MNXM1107753 in the cytosol_4. MNXR173177_c4_r, encoded by HLX46_RS12930.
- H2O + MNXM1092518 => MNXM3963 in the cytosol_4. MNXR173260_c4_r, encoded by HLX46_RS12930.
- MNXM1 + MNXM738702 + MNXM732880 => MNXM5 + MNXM1255 in the cytosol_4. MNXR116013_c4_r, encoded by HLX46_RS03370 or HLX46_RS14420.
- MNXM1 + MNXM738702 + MNXM909 => MNXM5 + MNXM90191 in the cytosol_4. MNXR103108_c4_r, encoded by HLX46_RS03370 or HLX46_RS14420.
- MNXM1 + MNXM738702 + MNXM310 => MNXM5 + MNXM909 in the cytosol_4. MNXR101007_c4_r, encoded by HLX46_RS03370 or HLX46_RS04715 or HLX46_RS14420.
- H2O + MNXM8 + MNXM909 => 2 MNXM1 + MNXM10 + MNXM731834 in the cytosol_4. MNXR101019_c4, encoded by HLX46_RS00205 or HLX46_RS01470 or HLX46_RS01905 or HLX46_RS03685 or HLX46_RS03735 or HLX46_RS03775 or HLX46_RS08810 or HLX46_RS11480 or HLX46_RS12755 or HLX46_RS13215 or HLX46_RS13285.
- MNXM1 + MNXM738702 + MNXM936 => MNXM5 + MNXM34979 in the cytosol_4. MNXR173599_c4_r, encoded by HLX46_RS01890 or HLX46_RS03370 or HLX46_RS04715 or HLX46_RS14420.
- MNXM1 + MNXM735978 + MNXM741552 => MNXM6775 in the cytosol_4. MNXR150513_c4_r, encoded by HLX46_RS12575.
- MNXM6775 => MNXM1 + MNXM5499 in the cytosol_4. MNXR112652_c4_r, encoded by HLX46_RS12575.
- MNXM1 + MNXM734941 + MNXM900 => H2O + MNXM147671 in the cytosol_4. MNXR135851_c4_r, encoded by HLX46_RS10320.
- H2O + MNXM147671 => MNXM1 + MNXM734941 + MNXM900 in the cytosol_4. MNXR135851_c4, encoded by HLX46_RS10320.
- 2 MNXM1 + MNXM402 + MNXM66 => H2O + MNXM5461 in the cytosol_4. MNXR101162_c4_r, encoded by HLX46_RS10320.
- H2O + MNXM5461 => 2 MNXM1 + MNXM402 + MNXM66 in the cytosol_4. MNXR101162_c4, encoded by HLX46_RS10320.
- MNXM1 + MNXM402 + MNXM66 => H2O + MNXM1103432 in the cytosol_4. MNXR101141_c4_r, encoded by HLX46_RS10320.
- H2O + MNXM1103432 => MNXM1 + MNXM402 + MNXM66 in the cytosol_4. MNXR101141_c4, encoded by HLX46_RS10320.
- 2 MNXM1 + MNXM66 + MNXM65309 => H2O + MNXM5480 in the cytosol_4. MNXR135865_c4_r, encoded by HLX46_RS10320.
- H2O + MNXM5480 => 2 MNXM1 + MNXM66 + MNXM65309 in the cytosol_4. MNXR135865_c4, encoded by HLX46_RS10320.
- MNXM1 + MNXM402 + MNXM734941 => H2O + MNXM146494 in the cytosol_4. MNXR135880_c4_r, encoded by HLX46_RS10320.
- H2O + MNXM146494 => MNXM1 + MNXM402 + MNXM734941 in the cytosol_4. MNXR135880_c4, encoded by HLX46_RS10320.
- 2 MNXM1 + MNXM66 + MNXM65309 => H2O + MNXM732146 in the cytosol_4. MNXR135846_c4_r, encoded by HLX46_RS10320.
- H2O + MNXM732146 => 2 MNXM1 + MNXM66 + MNXM65309 in the cytosol_4. MNXR135846_c4, encoded by HLX46_RS10320.
- MNXM1 + MNXM900 + MNXM1106891 => H2O + MNXM147674 in the cytosol_4. MNXR135858_c4_r, encoded by HLX46_RS10320.
- H2O + MNXM147674 => MNXM1 + MNXM900 + MNXM1106891 in the cytosol_4. MNXR135858_c4, encoded by HLX46_RS10320.
- H2O + MNXM1106891 => MNXM1 + MNXM89612 + MNXM66 in the cytosol_4. MNXR100413_c4, encoded by HLX46_RS10420.
- MNXM1 + MNXM402 + MNXM1106891 => H2O + MNXM146498 in the cytosol_4. MNXR135885_c4_r, encoded by HLX46_RS10320.
- H2O + MNXM146498 => MNXM1 + MNXM402 + MNXM1106891 in the cytosol_4. MNXR135885_c4, encoded by HLX46_RS10320.
- MNXM1 + MNXM236 + MNXM1106891 => H2O + MNXM147676 in the cytosol_4. MNXR135859_c4_r, encoded by HLX46_RS10320.
- H2O + MNXM147676 => MNXM1 + MNXM236 + MNXM1106891 in the cytosol_4. MNXR135859_c4, encoded by HLX46_RS10320.
- MNXM1 + MNXM236 + MNXM1106891 => H2O + MNXM146501 in the cytosol_4. MNXR135890_c4_r, encoded by HLX46_RS10320.
- H2O + MNXM146501 => MNXM1 + MNXM236 + MNXM1106891 in the cytosol_4. MNXR135890_c4, encoded by HLX46_RS10320.
- MNXM1 + MNXM1106891 + MNXM83847 => H2O + MNXM147677 in the cytosol_4. MNXR135856_c4_r, encoded by HLX46_RS10320.
- H2O + MNXM147677 => MNXM1 + MNXM1106891 + MNXM83847 in the cytosol_4. MNXR135856_c4, encoded by HLX46_RS10320.
- MNXM1 + MNXM314 + MNXM1106891 => H2O + MNXM146503 in the cytosol_4. MNXR135886_c4_r, encoded by HLX46_RS10320.
- H2O + MNXM146503 => MNXM1 + MNXM314 + MNXM1106891 in the cytosol_4. MNXR135886_c4, encoded by HLX46_RS10320.
- MNXM1 + MNXM65309 + MNXM1106891 => H2O + MNXM146500 in the cytosol_4. MNXR135891_c4_r, encoded by HLX46_RS10320.
- H2O + MNXM146500 => MNXM1 + MNXM65309 + MNXM1106891 in the cytosol_4. MNXR135891_c4, encoded by HLX46_RS10320.
- MNXM1 + MNXM402 + MNXM1106891 => H2O + MNXM147673 in the cytosol_4. MNXR135854_c4_r, encoded by HLX46_RS10320.
- H2O + MNXM147673 => MNXM1 + MNXM402 + MNXM1106891 in the cytosol_4. MNXR135854_c4, encoded by HLX46_RS10320.
- MNXM1 + MNXM314 + MNXM1106891 => H2O + MNXM147678 in the cytosol_4. MNXR135855_c4_r, encoded by HLX46_RS10320.
- H2O + MNXM147678 => MNXM1 + MNXM314 + MNXM1106891 in the cytosol_4. MNXR135855_c4, encoded by HLX46_RS10320.
- MNXM1 + MNXM65309 + MNXM1106891 => H2O + MNXM6608 in the cytosol_4. MNXR135860_c4_r, encoded by HLX46_RS10320.
- H2O + MNXM6608 => MNXM1 + MNXM65309 + MNXM1106891 in the cytosol_4. MNXR135860_c4, encoded by HLX46_RS10320.
- MNXM1 + MNXM900 + MNXM1106891 => H2O + MNXM146499 in the cytosol_4. MNXR135889_c4_r, encoded by HLX46_RS10320.
- H2O + MNXM146499 => MNXM1 + MNXM900 + MNXM1106891 in the cytosol_4. MNXR135889_c4, encoded by HLX46_RS10320.
- 2 MNXM1 + MNXM236 + MNXM66 => H2O + MNXM5481 in the cytosol_4. MNXR101167_c4_r, encoded by HLX46_RS10320.
- H2O + MNXM5481 => 2 MNXM1 + MNXM236 + MNXM66 in the cytosol_4. MNXR101167_c4, encoded by HLX46_RS10320.
- MNXM1 + MNXM734941 + MNXM65309 => H2O + MNXM146496 in the cytosol_4. MNXR135884_c4_r, encoded by HLX46_RS10320.
- H2O + MNXM146496 => MNXM1 + MNXM734941 + MNXM65309 in the cytosol_4. MNXR135884_c4, encoded by HLX46_RS10320.
- MNXM1 + MNXM314 + MNXM734941 => H2O + MNXM3446 in the cytosol_4. MNXR135881_c4_r, encoded by HLX46_RS10320.
- H2O + MNXM3446 => MNXM1 + MNXM314 + MNXM734941 in the cytosol_4. MNXR135881_c4, encoded by HLX46_RS10320.
- MNXM1 + MNXM236 + MNXM734941 => H2O + MNXM34811 in the cytosol_4. MNXR145469_c4_r, encoded by HLX46_RS10320.
- H2O + MNXM34811 => MNXM1 + MNXM236 + MNXM734941 in the cytosol_4. MNXR145469_c4, encoded by HLX46_RS10320.
- MNXM1 + MNXM236 + MNXM66 => H2O + MNXM734212 in the cytosol_4. MNXR101146_c4_r, encoded by HLX46_RS10320.
- H2O + MNXM734212 => MNXM1 + MNXM236 + MNXM66 in the cytosol_4. MNXR101146_c4, encoded by HLX46_RS10320.
- 2 MNXM1 + MNXM66 + MNXM900 => H2O + MNXM5464 in the cytosol_4. MNXR135864_c4_r, encoded by HLX46_RS10320.
- H2O + MNXM5464 => 2 MNXM1 + MNXM66 + MNXM900 in the cytosol_4. MNXR135864_c4, encoded by HLX46_RS10320.
- MNXM1 + MNXM314 + MNXM734941 => H2O + MNXM6598 in the cytosol_4. MNXR135848_c4_r, encoded by HLX46_RS10320.
- H2O + MNXM6598 => MNXM1 + MNXM314 + MNXM734941 in the cytosol_4. MNXR135848_c4, encoded by HLX46_RS10320.
- MNXM1 + MNXM402 + MNXM734941 => H2O + MNXM147670 in the cytosol_4. MNXR135847_c4_r, encoded by HLX46_RS10320.
- H2O + MNXM147670 => MNXM1 + MNXM402 + MNXM734941 in the cytosol_4. MNXR135847_c4, encoded by HLX46_RS10320.
- 2 MNXM1 + MNXM47447 => MNXM90960 + MNXM740871 in the cytosol_4. MNXR109851_c4_r, encoded by HLX46_RS03840.
- MNXM726711 + MNXM740871 => 3 MNXM1 + MNXM1104857 in the cytosol_4. MNXR146433_c4, encoded by HLX46_RS03850.
- 2 MNXM1 + MNXM314 + MNXM66 => H2O + MNXM5491 in the cytosol_4. MNXR101163_c4_r, encoded by HLX46_RS10320.
- H2O + MNXM5491 => 2 MNXM1 + MNXM314 + MNXM66 in the cytosol_4. MNXR101163_c4, encoded by HLX46_RS10320.
- MNXM1 + MNXM737787 + MNXM66 => H2O + MNXM741695 in the cytosol_4. MNXR145118_c4_r, encoded by HLX46_RS10420.
- H2O + MNXM741695 => MNXM1 + MNXM737787 + MNXM66 in the cytosol_4. MNXR145118_c4, encoded by HLX46_RS10420.
- MNXM1 + 2 MNXM738804 => MNXM123 + MNXM726753 in the cytosol_4. MNXR145178_c4_r, encoded by HLX46_RS12840.
- MNXM123 + MNXM726753 => MNXM1 + 2 MNXM738804 in the cytosol_4. MNXR145178_c4, encoded by HLX46_RS12840.
- MNXM1 + MNXM734941 + MNXM83847 => H2O + MNXM147672 in the cytosol_4. MNXR135849_c4_r, encoded by HLX46_RS10320.
- H2O + MNXM147672 => MNXM1 + MNXM734941 + MNXM83847 in the cytosol_4. MNXR135849_c4, encoded by HLX46_RS10320.
- MNXM1 + MNXM734941 + MNXM900 => H2O + MNXM146495 in the cytosol_4. MNXR135883_c4_r, encoded by HLX46_RS10320.
- H2O + MNXM146495 => MNXM1 + MNXM734941 + MNXM900 in the cytosol_4. MNXR135883_c4, encoded by HLX46_RS10320.
- 2 MNXM1 + MNXM66 + MNXM900 => H2O + MNXM91047 in the cytosol_4. MNXR135845_c4_r, encoded by HLX46_RS10320.
- H2O + MNXM91047 => 2 MNXM1 + MNXM66 + MNXM900 in the cytosol_4. MNXR135845_c4, encoded by HLX46_RS10320.
- MNXM1 + MNXM314 + MNXM66 => H2O + MNXM734522 in the cytosol_4. MNXR135843_c4_r, encoded by HLX46_RS10320.
- H2O + MNXM734522 => MNXM1 + MNXM314 + MNXM66 in the cytosol_4. MNXR135843_c4, encoded by HLX46_RS10320.
- MNXM1 + MNXM740696 + MNXM97429 => MNXM728540 + MNXM97327 in the cytosol_4. MNXR176573_c4_r, encoded by HLX46_RS00520.
- MNXM728540 + MNXM91491 => MNXM1 + MNXM740696 + MNXM4090 in the cytosol_4. MNXR150066_c4, encoded by HLX46_RS00520.
- MNXM3 + MNXM740696 + MNXM900 => 2 MNXM1 + MNXM11 + MNXM728294 + MNXM162372 in the cytosol_4. MNXR135718_c4, encoded by HLX46_RS08220.
- MNXM3 + MNXM740696 + MNXM83847 => 2 MNXM1 + MNXM11 + MNXM728294 + MNXM1469 in the cytosol_4. MNXR135716_c4, encoded by HLX46_RS08220.
- H2O + MNXM728540 => MNXM1 + MNXM750 + MNXM740696 in the cytosol_4. MNXR150153_c4, no gene assigned.
- MNXM728540 + MNXM97327 => MNXM1 + MNXM740696 + MNXM97429 in the cytosol_4. MNXR176573_c4, encoded by HLX46_RS00520.
- MNXM736328 + MNXM66 => MNXM1 + MNXM1103302 + MNXM5272 in the cytosol_4. MNXR102590_c4, no gene assigned.
- MNXM1103302 + MNXM11396 => MNXM66 + MNXM8381 in the cytosol_4. MNXR136258_c4_r, encoded by HLX46_RS12260.
- MNXM736325 + MNXM66 => MNXM1 + MNXM1103302 + MNXM5271 in the cytosol_4. MNXR102591_c4, no gene assigned.
- MNXM1103302 + MNXM11360 => MNXM66 + MNXM8378 in the cytosol_4. MNXR136259_c4_r, encoded by HLX46_RS12260.
- MNXM736316 + MNXM66 => MNXM1 + MNXM1103302 + MNXM739994 in the cytosol_4. MNXR145990_c4, no gene assigned.
- MNXM1103302 + MNXM734046 => MNXM66 + MNXM734067 in the cytosol_4. MNXR145989_c4_r, encoded by HLX46_RS12260.
- MNXM736453 + MNXM66 => MNXM1 + MNXM1103302 + MNXM739997 in the cytosol_4. MNXR145992_c4, no gene assigned.
- MNXM1103302 + MNXM5269 => MNXM66 + MNXM736321 in the cytosol_4. MNXR135940_c4_r, encoded by HLX46_RS12260.